glycogen degradation I in Ectocarpus
Subsystem of 16bestgem Ectocarpus sp6 SP, a genome-scale metabolic model of Ectocarpus. It holds 4 reactions and 16 genes.

1. alpha-D-Glucose 1-phosphate 1,6-phosphomutase
   α-D-glucopyranose 1-phosphate <=> D-glucopyranose 6-phosphate  (cytosol)
   Genes: (Ecto_sp6_S_contig1_146_1) or (Ecto_sp6_S_contig4_11474_1) or (Ecto_sp6_S_contig41_11895_1) or (Ecto_sp6_S_contig21_6546_1) or (Ecto_sp6_S_contig8_17175_1) or (Ecto_sp6_S_contig162_4680_1 and Ecto_sp6_S_contig133_3063_1) or (Ecto_sp6_S_contig133_3063_1)

2. Amylomaltase (maltotriose)
   maltotetraose + D-glucopyranose <=> maltotriose + maltose  (cytosol)
   Genes: Ecto_sp6_S_contig6_14720_1

3. Maltodextrin glucosidase (maltotriose)
   maltotriose + H2O => maltose + D-glucopyranose  (cytosol)
   Genes: (Ecto_sp6_S_contig82_17473_1) or (Ecto_sp6_S_contig14_3442_1) or (Ecto_sp6_S_contig117_1804_1)

4. hexokinase
   D-glucopyranose + ATP => D-glucopyranose 6-phosphate + ADP + H+  (cytosol)
   Genes: (Ecto_sp6_S_contig11_1385_1) or (Ecto_sp6_S_contig24_7495_1) or (Ecto_sp6_S_contig35_10386_1) or (Ecto_sp6_S_contig71_16266_1) or (Ecto_sp6_S_contig19_5569_1)